One subsystem of AGORA2 Cutibacterium acnes 266, a genome-scale metabolic model of Cutibacterium acnes 266, version 2.01: 10 reactions and 13 genes.

1. 2-Aminomuconate Reductase, EC 1.5.1.-
   2-aminomuconate(2-) + Water + proton + Nicotinamide adenine dinucleotide phosphate - reduced → 2-oxoadipate(2-) + Nicotinamide adenine dinucleotide phosphate + Ammonium  (cytosol)
   Genes: WP_002515153.1

2. 5-(2-Formylethyl)-4,6-dihydroxypicolinate: NADP+ Oxidoreductase
   5-(beta-Formylethyl)-4,6-dihydroxypicolinate + Water + Nicotinamide adenine dinucleotide phosphate ⇌ 5-(beta-Carboxyethyl)-4,6-dihydroxypicolinate + 2 proton + Nicotinamide adenine dinucleotide phosphate - reduced  (cytosol)
   Genes: PAZ_RS01640 or WP_011183651.1

3. 5-(2-Formylethyl)-4,6-dihydroxypicolinate: NAD+ Oxidoreductase
   5-(beta-Formylethyl)-4,6-dihydroxypicolinate + Water + Nicotinamide adenine dinucleotide ⇌ 5-(beta-Carboxyethyl)-4,6-dihydroxypicolinate + 2 proton + Nicotinamide adenine dinucleotide - reduced  (cytosol)
   Genes: PAZ_RS01640 or WP_011183651.1

4. Catalase, EC 1.11.1.6
   2 3-hydroxyanthranilate + 4 O2 → Cinnavalininate + 2 Hydrogen peroxide + 4 proton + 2 superoxide  (cytosol)
   Genes: WP_002515777.1 or PAZ_RS00505

5. phosphoribosylanthranilate isomerase, EC 5.3.1.24
   N-(5-Phospho-D-ribosyl)anthranilate ⇌ 1-(2-Carboxyphenylamino)-1-deoxy-D-ribulose 5-phosphate  (cytosol)
   Genes: 909952.3.1203_7.peg

6. indole-3-glycerol-phosphate synthase, EC 4.1.1.48
   1-(2-Carboxyphenylamino)-1-deoxy-D-ribulose 5-phosphate + proton → C-(3-Indolyl)-glycerol 3-phosphate + Carbon dioxide + Water  (cytosol)
   Genes: 909952.3.1176_9.peg

7. tryptophan synthase (indoleglycerol phosphate), EC 4.2.1.20
   C-(3-Indolyl)-glycerol 3-phosphate + L-serine → Glyceraldehyde 3-phosphate + Water + L-tryptophan  (cytosol)
   Genes: 909952.3.1177_11.peg or 909952.3.1178_10.peg

8. (1S,2R)-1-C-(indol-3-yl)glycerol 3-phosphate, EC 4.2.1.20
   C-(3-Indolyl)-glycerol 3-phosphate ⇌ Glyceraldehyde 3-phosphate + Indole  (cytosol)
   Genes: (PAZ_RS05640 and PAZ_RS05635) or PAZ_RS01560

9. tryptophan synthase (indole), EC 4.2.1.122, 4.2.1.20
   Indole + L-serine → Water + L-tryptophan  (cytosol)
   Genes: (PAZ_RS05635 and PAZ_RS05640) or PAZ_RS01560

10. Tryptophanase (L-tryptophan) irreversible
   Water + L-tryptophan → Indole + Ammonium + Pyruvate  (cytosol)
   Genes: PAZ_RS05315

Subsystem: Tryptophan metabolism